adipate biosynthesis in Phenylobacterium zucineum
Subsystem of Phenylobacterium-zucineum (paromita98/RECONSTRUCTION-OF-GENOME-SCALE-METABOLIC-MODEL), a genome-scale metabolic model of Phenylobacterium zucineum. It holds 44 reactions and 7 genes.

1. Succinate:CoA ligase (ADP-forming), EC 6.2.1.5
   ATP + CoA + Succinate ⇌ ADP + Phosphate + Succinyl-CoA  (cytosol)
   Genes: NC_011144_1_146943_148133 and NC_011144_1_148147_149016

2. Succinyl-CoA:acetyl-CoA C-acyltransferase, EC 2.3.1.9, 2.3.1.16
   CoA + 3-Oxoadipyl-CoA → Acetyl-CoA + Succinyl-CoA  (cytosol)
   Genes: NC_011144_1_3651537_3652730 or NC_011144_1_438649_439815

3. (S)-3-Hydroxybutanoyl-CoA:NAD+ oxidoreductase, EC 1.1.1.35
   NAD + (S)-3-Hydroxybutyryl-CoA ⇌ H+ + NADH + Acetoacetyl-CoA  (cytosol)
   Genes: NC_011144_1_3649523_3651433

4. Itaconate:CoA ligase (ADP-forming), EC 6.2.1.5
   H+ + ATP + CoA + Itaconate ⇌ ADP + Phosphate + Itaconyl-CoA  (cytosol)
   Genes: NC_011144_1_146943_148133 and NC_011144_1_148147_149016

5. 3-Hydroxypropionyl-CoA hydro-lyase, EC 4.2.1.17
   3-Hydroxypropanoyl-CoA ⇌ H2O + Acrylyl-CoA  (cytosol)
   Genes: NC_011144_1_3649514_3651364

6. 3-Hydroxyisopentyl-CoA hydro-lyase, EC 4.2.1.17
   3-Hydroxyisovaleryl-CoA ⇌ H+ + H2O + Dimethylacryloyl-CoA  (cytosol)
   Genes: NC_011144_1_3649514_3651364

7. (S)-3-Hydroxydodecanoyl-CoA hydro-lyase, EC 4.2.1.17
   (S)-3-Hydroxydodecanoyl-CoA ⇌ H2O + (2E)-Dodecenoyl-CoA  (cytosol)
   Genes: NC_011144_1_3649514_3651364

8. (2S,3S)-3-Hydroxy-2-methylbutanoyl-CoA hydro-liase, EC 4.2.1.17
   2-methyl-3-hydroxy-butyryl-CoA ⇌ H2O + Tiglyl-CoA  (cytosol)
   Genes: NC_011144_1_3649514_3651364

9. Enoyl-CoA-hydratase-1, EC 4.2.1.17
   H+ + H2O + Tiglyl-CoA ⇌ 3-Hydroxy-2-methyl-butyryl-CoA  (cytosol)
   Genes: NC_011144_1_3649514_3651364

10. (S)-3-Hydroxyisobutyryl-CoA hydro-lyase, EC 4.2.1.17
   H2O + Methacrylyl-CoA ⇌ (S)-3-Hydroxyisobutyryl-CoA  (cytosol)
   Genes: NC_011144_1_3649514_3651364

11. (S)-3-Hydroxyhexadecanoyl-CoA:NAD+ oxidoreductase, EC 1.1.1.35
   NAD + (S)-3-Hydroxyhexadecanoyl-CoA ⇌ H+ + NADH + 3-Oxopalmitoyl-CoA  (cytosol)
   Genes: NC_011144_1_3649523_3651433

12. (S)-3-Hydroxyhexadecanoyl-CoA hydro-lyase, EC 4.2.1.17
   (S)-3-Hydroxyhexadecanoyl-CoA ⇌ H2O + (2E)-Hexadecenoyl-CoA  (cytosol)
   Genes: NC_011144_1_3649514_3651364

13. (S)-3-Hydroxydodecanoyl-CoA:NAD+ oxidoreductase, EC 1.1.1.35
   NAD + (S)-3-Hydroxydodecanoyl-CoA ⇌ H+ + NADH + 3-Oxododecanoyl-CoA  (cytosol)
   Genes: NC_011144_1_3649523_3651433

14. (S)-Hydroxydecanoyl-CoA:NAD+ oxidoreductase, EC 1.1.1.35
   NAD + (S)-Hydroxydecanoyl-CoA ⇌ H+ + NADH + 3-Oxodecanoyl-CoA  (cytosol)
   Genes: NC_011144_1_3649523_3651433

15. (S)-Hydroxydecanoyl-CoA hydro-lyase, EC 4.2.1.17
   (S)-Hydroxydecanoyl-CoA ⇌ H2O + (2E)-Decenoyl-CoA  (cytosol)
   Genes: NC_011144_1_3649514_3651364

16. (S)-Hydroxyoctanoyl-CoA:NAD+ oxidoreductase, EC 1.1.1.35
   NAD + (S)-Hydroxyoctanoyl-CoA ⇌ H+ + NADH + 3-Oxooctanoyl-CoA  (cytosol)
   Genes: NC_011144_1_3649523_3651433

17. (S)-Hydroxyoctanoyl-CoA hydro-lyase, EC 4.2.1.17
   (S)-Hydroxyoctanoyl-CoA ⇌ H2O + (2E)-Octenoyl-CoA  (cytosol)
   Genes: NC_011144_1_3649514_3651364

18. (S)-Hydroxyhexanoyl-CoA:NAD+ oxidoreductase, EC 1.1.1.35
   NAD + (S)-Hydroxyhexanoyl-CoA ⇌ H+ + NADH + 3-Oxohexanoyl-CoA  (cytosol)
   Genes: NC_011144_1_3649523_3651433

19. (S)-Hydroxyhexanoyl-CoA hydro-lyase, EC 4.2.1.17
   (S)-Hydroxyhexanoyl-CoA ⇌ H2O + (2E)-Hexenoyl-CoA  (cytosol)
   Genes: NC_011144_1_3649514_3651364

20. 3alpha,7alpha,24-trihydroxy-5beta-cholestanoyl-CoA:NAD+ oxidoreductase, EC 1.1.1.35
   NAD + 3alpha,7alpha,24-Trihydroxy-5beta-cholestanoyl-CoA ⇌ H+ + NADH + 3alpha,7alpha-Dihydroxy-5beta-24-oxocholestanoyl-CoA  (cytosol)
   Genes: NC_011144_1_3649523_3651433

21. 3alpha,7alpha,12alpha,24-tetrahydroxy-5beta-cholestanoyl-CoA:NAD+ oxidoreductase, EC 1.1.1.35
   NAD + 3alpha,7alpha,12alpha,24-Tetrahydroxy-5beta-cholestanoyl-CoA ⇌ H+ + NADH + 3alpha,7alpha,12alpha-Trihydroxy-5beta-24-oxocholestanoyl-CoA  (cytosol)
   Genes: NC_011144_1_3649523_3651433

22. 3alpha,7alpha,12alpha,24-tetrahydroxy-5beta-cholestanoyl-CoA:NAD+ oxidoreductase, EC 1.1.1.35
   NAD + (24R,25R)-3alpha,7alpha,12alpha,24-Tetrahydroxy-5beta-cholestan-26- oyl-CoA ⇌ H+ + NADH + 3alpha,7alpha,12alpha-Trihydroxy-5beta-24-oxocholestanoyl-CoA  (cytosol)
   Genes: NC_011144_1_3649523_3651433

23. (3S)-3-Hydroxyacyl-CoA:NAD+ oxidoreductase, EC 1.1.1.35
   NAD + (Hydroxymethylphenyl)succinyl-CoA ⇌ H+ + NADH + Benzoylsuccinyl-CoA  (cytosol)
   Genes: NC_011144_1_3649523_3651433

24. cis-2-Methyl-5-isopropylhexa-2,5-dienoyl-CoA hydro-lyase, EC 4.2.1.17
   H2O + cis-2-Methyl-5-isopropylhexa-2,5-dienoyl-CoA ⇌ 3-Hydroxy-2,6-dimethyl-5-methylene-heptanoyl-CoA  (cytosol)
   Genes: NC_011144_1_3649514_3651364

25. trans-2-Methyl-5-isopropylhexa-2,5-dienoyl-CoA hydro-lyase, EC 4.2.1.17
   H2O + trans-2-Methyl-5-isopropylhexa-2,5-dienoyl-CoA ⇌ 3-Hydroxy-2,6-dimethyl-5-methylene-heptanoyl-CoA  (cytosol)
   Genes: NC_011144_1_3649514_3651364

26. (S)-3-hydroxyacyl-CoA:NAD+ oxidoreductase, EC 1.1.1.35
   H+ + NADH + 3-Oxoadipyl-CoA → NAD + (3S)-3-Hydroxyadipyl-CoA  (cytosol)
   Genes: NC_011144_1_3649523_3651433

27. (3S)-3-hydroxyacyl-CoA hydro-lyase, EC 4.2.1.17
   H2O + 5-Carboxy-2-pentenoyl-CoA ⇌ H+ + (3S)-3-Hydroxyadipyl-CoA  (cytosol)
   Genes: NC_011144_1_3649514_3651364

28. (3S)-3-Hydroxyacyl-CoA:NAD+ oxidoreductase, EC 1.1.1.35
   NAD + (S)-3-Hydroxyacyl-CoA ⇌ H+ + NADH + 3-Oxoacyl-CoA  (cytosol)
   Genes: NC_011144_1_3649523_3651433

29. (3S)-3-Hydroxyacyl-CoA hydro-lyase, EC 4.2.1.17
   (S)-3-Hydroxyacyl-CoA ⇌ H2O + trans-2-Enoyl-CoA  (cytosol)
   Genes: NC_011144_1_3649514_3651364

30. (3R)-3-Hydroxyacyl-CoA hydro-lyase, EC 4.2.1.17
   (R)-3-Hydroxyacyl-CoA ⇌ H2O + cis-2,3-Dehydroacyl-CoA  (cytosol)
   Genes: NC_011144_1_3649514_3651364

31. (S)-3-Hydroxytetradecanoyl-CoA:NAD+ oxidoreductase, EC 1.1.1.35
   H+ + NADH + 3-Oxotetradecanoyl-CoA → NAD + (S)-3-Hydroxytetradecanoyl-CoA  (cytosol)
   Genes: NC_011144_1_3649523_3651433

32. (S)-3-Hydroxytetradecanoyl-CoA hydro-lyase, EC 4.2.1.17
   (S)-3-Hydroxytetradecanoyl-CoA ⇌ H2O + (2E)-Tetradecenoyl-CoA  (cytosol)
   Genes: NC_011144_1_3649514_3651364

33. rxn07679, EC 4.2.1.17
   3-Hydroxy-OPC8-CoA ⇌ H2O + trans-2-Enoyl-OPC8-CoA  (cytosol)
   Genes: NC_011144_1_3649514_3651364

34. rxn07680, EC 1.1.1.35
   NAD + 3-Hydroxy-OPC8-CoA ⇌ H+ + NADH + 3-Oxo-OPC8-CoA  (cytosol)
   Genes: NC_011144_1_3649523_3651433

35. rxn07683, EC 4.2.1.17
   3-Hydroxy-OPC6-CoA ⇌ H2O + trans-2-Enoyl-OPC6-CoA  (cytosol)
   Genes: NC_011144_1_3649514_3651364

36. rxn07684, EC 1.1.1.35
   NAD + 3-Hydroxy-OPC6-CoA ⇌ H+ + NADH + 3-Oxo-OPC6-CoA  (cytosol)
   Genes: NC_011144_1_3649523_3651433

37. rxn07687, EC 4.2.1.17
   3-Hydroxy-OPC4-CoA ⇌ H2O + trans-2-Enoyl-OPC4-CoA  (cytosol)
   Genes: NC_011144_1_3649514_3651364

38. rxn07688, EC 1.1.1.35
   NAD + 3-Hydroxy-OPC4-CoA ⇌ H+ + NADH + 3-Oxo-OPC4-CoA  (cytosol)
   Genes: NC_011144_1_3649523_3651433

39. 3-hydroxy-5-methylhex-4-enoyl-CoA hydro-lyase, EC 4.2.1.17
   H2O + (2E)-5-Methylhexa-2,4-dienoyl-CoA ⇌ 3-Hydroxy-5-methylhex-4-enoyl-CoA  (cytosol)
   Genes: NC_011144_1_3649514_3651364

40. 3-hydroxy-5-methylhex-4-enoyl-CoA:NAD+ oxidoreductase, EC 1.1.1.35
   NAD + 3-Hydroxy-5-methylhex-4-enoyl-CoA ⇌ H+ + NADH + 5-Methyl-3-oxo-4-hexenoyl-CoA  (cytosol)
   Genes: NC_011144_1_3649523_3651433

41. 3-hydroxyacyl-CoA dehydratase (3-hydroxyoctadecanoyl-CoA), EC 4.2.1.17
   (S)-3-Hydroxyoctadecanoyl-CoA ⇌ H2O + (2E)-Octadecenoyl-CoA  (cytosol)
   Genes: NC_011144_1_3649514_3651364

42. 3-hydroxyacyl-CoA dehydrogenase (3-oxooctadecanoyl-CoA), EC 1.1.1.35
   NAD + (S)-3-Hydroxyoctadecanoyl-CoA → H+ + NADH + 3-Oxostearoyl-CoA  (cytosol)
   Genes: NC_011144_1_3649523_3651433

43. Enoyl-CoA hydratase, EC 4.2.1.17
   H+ + H2O + Methacrylyl-CoA ⇌ 3-Hydroxyisobutyryl-CoA  (cytosol)
   Genes: NC_011144_1_3649514_3651364

44. 3-Hydroxy-2-methylpropanoate:NAD+ oxidoreductase, EC 1.1.1.35
   NAD + (2R)-3-hydroxy-2-methylpropanoate ⇌ H+ + NADH + (2S)-2-methyl-3-oxopropanoate  (cytosol)
   Genes: NC_011144_1_3649523_3651433 or NC_011144_1_1883576_1882701

Genes: NC_011144_1_146943_148133, NC_011144_1_148147_149016, NC_011144_1_3651537_3652730, NC_011144_1_438649_439815, NC_011144_1_3649523_3651433, NC_011144_1_3649514_3651364, NC_011144_1_1883576_1882701